One subsystem of 553199.9 (emmamglass/PATHGENN), a genome-scale metabolic model of Cutibacterium acnes SK137: 29 reactions and 58 genes.
The model file names no subsystems; reactions are grouped by the subsystem or pathway that their identifiers have in BiGG, VMH, KEGG or MetaCyc, so a group may be only a fragment of its pathway.
Identifiers like pak:HMPREF0675_3945 are KEGG genes, often of other species, which seem to stand in for this genome's matching genes.

1. (S)-Lactate:NAD+ oxidoreductase, EC 1.1.1.27
   L-Lactate + NAD <-> NADH + Pyruvate + H+  (cytosol)
   Genes: pak:HMPREF0675_3945 or pac:PPA1952 or pak:HMPREF0675_3011

2. pyruvate dehydrogenase E1 component alpha subunit, EC 1.2.4.1, 2.2.1.6, 4.1.1.1
   Pyruvate + TPP + H+ -> 2-Hydroxyethyl-ThPP + CO2  (cytosol)
   Genes: pak:HMPREF0675_5145 or pav:TIA2EST22_06855 or pak:HMPREF0675_5144 or prl:BCB70_03490 or pak:HMPREF0675_4049

3. 2-(alpha-Hydroxyethyl)thiamine diphosphate:lipoamide, EC 1.2.4.1
   Lipoamide + 2-Hydroxyethyl-ThPP <-> TPP + S-Acetyldihydrolipoamide  (cytosol)
   Genes: pak:HMPREF0675_5145 or pak:HMPREF0675_5144 or pak:HMPREF0675_4049

4. DIHYDLIPACETRANS-RXN, EC 2.3.1.12
   Dihydrolipoamide + Acetyl-CoA <-> S-Acetyldihydrolipoamide + CoA  (cytosol)
   Genes: pak:HMPREF0675_5143

5. ATP:pyruvate 2-O-phosphotransferase, EC 2.7.1.40
   ADP + Phosphoenolpyruvate + H+ <-> ATP + Pyruvate  (cytosol)
   Genes: pak:HMPREF0675_3837

6. pyruvate synthase, EC 1.2.7.-, 1.2.7.1
   2 Oxidizedferredoxin + CoA + Pyruvate <-> 2 Reducedferredoxin + CO2 + Acetyl-CoA + H+  (cytosol)
   Genes: pak:HMPREF0675_4962 or pak:HMPREF0675_3202 or pak:HMPREF0675_4961

7. 2-Phospho-D-glycerate 2,3-phosphomutase, EC 5.4.2.1, 5.4.2.11, 5.4.2.12
   3-Phosphoglycerate <-> 2-Phospho-D-glycerate  (cytosol)
   Genes: paw:PAZ_c04290 or pak:HMPREF0675_3875 or noz:DMB37_07705 or pac:PPA0364 or eic:NT01EI_0625

8. 14-3-2-protein, EC 4.2.1.11
   2-Phospho-D-glycerate <-> H2O + Phosphoenolpyruvate  (cytosol)
   Genes: arx:ARZXY2_4352 or pak:HMPREF0675_3597

9. Protein-N(pai)-phosphohistidine:sugar N(pai)-phosphotransferase, EC 2.7.1.69
   Protein N-pros-phosphohistidine + ALPHA-D-GLUCOSE <-> 6-O-phosphonato-alpha-D-glucopyranose + Protein histidine  (cytosol)
   Genes: pak:HMPREF0675_3339 or pac:PPA0679 or pak:HMPREF0675_3340

10. Protein-N(pai)-phosphohistidine:sugar N(pai)-phosphotransferase, EC 2.7.1.69
   Salicin + Protein N-pros-phosphohistidine <-> Salicin-6P + Protein histidine  (cytosol)
   Genes: pak:HMPREF0675_3339 or pac:PPA0679

11. Salicin 6-phosphate glucohydrolase, EC 3.2.1.86
   Salicin-6P + H2O <-> Saligenin + beta-D-Glucose 6-phosphate  (cytosol)
   Genes: pak:HMPREF0675_4206 or pak:HMPREF0675_3061

12. Glucokinase, EC 2.7.1.1, 2.7.1.2
   ATP + beta-D-Glucose <-> beta-D-Glucose 6-phosphate + ADP + H+  (cytosol)
   Genes: lim:L103DPR2_00083 or saca:FFV09_06115 or pak:HMPREF0675_3791 or thep:DYI95_002285

13. Arbutin 6-phosphate glucohydrolase, EC 3.2.1.86
   Arbutin-6P + H2O <-> Quinol + beta-D-Glucose 6-phosphate  (cytosol)
   Genes: pak:HMPREF0675_4206 or pak:HMPREF0675_3061

14. Glucose-6-Phosphate Isomerase, EC 5.1.3.15, 5.3.1.9
   D-glucose-6-phosphate <-> beta-D-Glucose 6-phosphate  (cytosol)
   Genes: ace:Acel_0467 or pak:HMPREF0675_5192 or pak:HMPREF0675_5117

15. Glucose-6-Phosphate Isomerase, EC 5.3.1.9
   beta-D-Glucose 6-phosphate <-> D-fructose-6-phosphate  (cytosol)
   Genes: ace:Acel_0467 or pak:HMPREF0675_5192

16. Protein-N(pai)-phosphohistidine:sugar N(pai)-phosphotransferase, EC 2.7.1.69
   Ursin + Protein N-pros-phosphohistidine <-> Arbutin-6P + Protein histidine  (cytosol)
   Genes: pak:HMPREF0675_3339 or pac:PPA0679

17. ATP:alpha-D-glucose 6-phosphotransferase, EC 2.7.1.1, 2.7.1.2
   ATP + ALPHA-D-GLUCOSE <-> ADP + H+ + 6-O-phosphonato-alpha-D-glucopyranose  (cytosol)
   Genes: lim:L103DPR2_00083 or saca:FFV09_06115 or pak:HMPREF0675_3791 or thep:DYI95_002285

18. RXN-6182, EC 5.3.1.9
   6-O-phosphonato-alpha-D-glucopyranose <-> 6-O-phosphonato-beta-D-fructofuranose  (cytosol)
   Genes: ace:Acel_0467 or pak:HMPREF0675_5192

19. 6-phosphofructokinase, EC 2.7.1.11
   ATP + 6-O-phosphonato-beta-D-fructofuranose <-> ADP + H+ + 1,6-di-O-phosphonato-beta-D-fructofuranose  (cytosol)
   Genes: pach:PAGK_0090 or pac:PPA0143 or pak:HMPREF0675_5342

20. 1,6-Diphosphofructose aldolase, EC 4.1.2.13
   1,6-di-O-phosphonato-beta-D-fructofuranose <-> Glycerone-phosphate + Glyceraldehyde3-phosphate  (cytosol)
   Genes: pac:PPA2011 or pach:PAGK_1936

21. Triosephosphate Isomerase, EC 5.3.1.1
   Glyceraldehyde3-phosphate <-> Glycerone-phosphate  (cytosol)
   Genes: salr:FQU85_08820 or pak:HMPREF0675_3883

22. 3-phosphoglyceraldehyde dehydrogenase, EC 1.2.1.12, 1.2.1.59
   NAD + Phosphate + Glyceraldehyde3-phosphate <-> 1,3-Bisphospho-D-glycerate + NADH + H+  (cytosol)
   Genes: pak:HMPREF0675_3881

23. 3-PGK, EC 2.7.2.3
   ATP + 3-Phosphoglycerate <-> ADP + 1,3-Bisphospho-D-glycerate  (cytosol)
   Genes: pak:HMPREF0675_3882

24. ALCOHOL-DEHYDROG-RXN, EC 1.1.1.1, 1.1.1.71
   Ethanol + NAD <-> NADH + H+ + Acetaldehyde  (cytosol)
   Genes: bul:BW21_1944 or msg:MSMEI_6651 or wei:EQG49_11970 or lbi:LEPBI_I3293 or reh:H16_B1699 or pac:PPA0539

25. Aldehyde Dehydrogenase, Putative (Aldh), EC 1.2.1.3, 1.2.1.5
   H2O + NAD + Acetaldehyde <-> NADH + Acetate + 2 H+  (cytosol)
   Genes: sld:T261_0279

26. Acetyl-Coa Synthetase, EC 6.2.1.1
   ATP + CoA + Acetate -> PPi + AMP + Acetyl-CoA + H+  (cytosol)
   Genes: paw:PAZ_c09470 or pra:PALO_06515 or acij:JS278_01937

27. Aldose 1-epimerase, EC 5.1.3.3
   D-Glucose <-> beta-D-Glucose  (cytosol)
   Genes: pac:PPA1015

28. Enzyme N6-(Dihydrolipoyl)Lysine:Nad+ Oxidoreductase; Dihydrolipoyl Dehydrogenase, EC 1.8.1.4
   Dihydrolipoamide-E + NAD <-> Enzyme N6-(lipoyl)lysine + NADH + H+  (cytosol)
   Genes: mac:MA_1652 or dru:Desru_3401 or pak:HMPREF0675_4290

29. Phosphoglucomutase, EC 5.4.2.2, 5.4.2.5
   Glucose-1-phosphate <-> D-glucose-6-phosphate  (cytosol)
   Genes: pac:PPA1105 or glo:Glov_1605 or salx:SALLE_v1c03860

Subsystem: Glycolysis / Gluconeogenesis